Oxidative Phosphorylation in Lactobacillus crispatus ST1
Subsystem of EMBL GEMs Lactobacillus crispatus ST1, a genome-scale metabolic model of Lactobacillus crispatus ST1. It holds 9 reactions and 7 genes.
The model file names no subsystems; reactions are grouped by the subsystem or pathway that their identifiers have in BiGG, VMH, KEGG or MetaCyc, so a group may be only a fragment of its pathway.

1. Calcium transport via ABC system (CA2abc), EC 3.6.3.8
   ATP [cytosol] + H2O [cytosol] + Calcium [extracellular space] -> ADP [cytosol] + Calcium [cytosol] + H+ [cytosol] + Phosphate [cytosol]
   Genes: WP_013085953.1

2. Cytochrome oxidase bo3 (ubiquinol-8: 4 protons) (periplasm) (CYTBO3_4pp)
   4 H+ [cytosol] + 0.5 O2 [cytosol] + Ubiquinol-8 [cytosol] -> H2O [cytosol] + Ubiquinone-8 [cytosol] + 4 H+ [periplasm]

3. Glucose dehydrogenase (ubiquinone-8 as acceptor) (periplasm) (GLCDpp)
   Ubiquinone-8 [cytosol] + D-Glucose [periplasm] + H2O [periplasm] -> Ubiquinol-8 [cytosol] + D-Gluconate [periplasm] + H+ [periplasm]

4. L-Lactate dehydrogenase (ubiquinone) (L_LACD2), EC 1.1.2.3
   L-Lactate + Ubiquinone-8 -> Pyruvate + Ubiquinol-8  (cytosol)
   Genes: WP_013085791.1

5. Pyruvate oxidase (POX)
   H2O + Pyruvate + Ubiquinone-8 -> Acetate + CO2 + Ubiquinol-8  (cytosol)
   Genes: WP_013087094.1

6. L-Lactate dehydrogenase (menaquinone) (L_LACD3), EC 1.1.2.3
   L-Lactate + Menaquinone 8 -> Menaquinol 8 + Pyruvate  (cytosol)
   Genes: WP_013085791.1

7. NADH dehydrogenase (demethylmenaquinone-8 & 3 protons) (periplasm) (NADH18pp), EC 1.6.5.3
   2-Demethylmenaquinone 8 [cytosol] + 4 H+ [cytosol] + NADH [cytosol] -> 2-Demethylmenaquinol 8 [cytosol] + NAD+ [cytosol] + 3 H+ [periplasm]

8. NADPH Quinone Reductase (Ubiquinone-8) (NADPHQR2)
   H+ + NADPH + Ubiquinone-8 -> NADP+ + Ubiquinol-8  (cytosol)
   Genes: E6A57_RS01285 [WP_013085780_1]

9. Thioredoxin reductase (NADPH) (TRDR), EC 1.8.1.9
   H+ + NADPH + Oxidized thioredoxin -> NADP+ + Reduced thioredoxin  (cytosol)
   Genes: E6A57_RS07845 [WP_005718117_1] or trxB [WP_005718646_1] or WP_013085889.1